Purine catabolism in Enterococcus faecalis RC73
Subsystem of AGORA2 Enterococcus faecalis RC73, a genome-scale metabolic model of Enterococcus faecalis RC73, version 2.01. It holds 12 reactions and 12 genes.

- 5-amino-1-(5-phospho-D-ribosyl)imidazole-4-carboxylate + H+ → 5-amino-1-(5-phospho-D-ribosyl)imidazole + CO2 in the cytosol. 5aizc decarboxylase (EC 4.1.1.21), encoded by (UOE_RS15535 and (UOE_RS15530 or UOE_RS17265)) or (UOE_RS15530 or UOE_RS17265) or UOE_RS15535.
- Adenosine + H2O + H+ → Inosine + Ammonium in the cytosol. Adenosine Deaminase (EC 3.5.4.4), encoded by UOE_RS07720.
- Inosine + phosphate ⇌ Hypoxanthine + alpha-D-Ribose 1-phosphate in the cytosol. Purine-Nucleoside Phosphorylase (Inosine) (EC 2.4.2.1, 2.4.2.15), encoded by UOE_RS07785 or UOE_RS07780.
- Deoxyinosine + phosphate ⇌ 2-Deoxy-D-ribose 1-phosphate + Hypoxanthine in the cytosol. Purine-Nucleoside Phosphorylase (Deoxyinosine) (EC 2.4.2.1, 2.4.2.4), encoded by UOE_RS07785 or UOE_RS07780.
- 2-deoxyadenosine + phosphate ⇌ 2-Deoxy-D-ribose 1-phosphate + Adenine in the cytosol. Purine-Nucleoside Phosphorylase (Deoxyadenosine) (EC 2.4.2.1), encoded by UOE_RS07780 or UOE_RS07785.
- Deoxyguanosine + phosphate ⇌ 2-Deoxy-D-ribose 1-phosphate + Guanine in the cytosol. Purine-Nucleoside Phosphorylase (Deoxyguanosine) (EC 2.4.2.1, 2.4.2.4), encoded by UOE_RS07780 or UOE_RS07785.
- Guanosine + phosphate ⇌ Guanine + alpha-D-Ribose 1-phosphate in the cytosol. Purine-Nucleoside Phosphorylase (Guanosine) (EC 2.4.2.1, 2.4.2.15), encoded by UOE_RS07780 or UOE_RS07785.
- Adenosine + H2O → Adenine + D-ribose in the cytosol. adenosine hydrolase (EC 3.2.2.8), encoded by UOE_RS15940.
- Allantoin + H2O → allantoate + H+ in the cytosol. allantoinase (EC 3.5.2.5), encoded by UOE_RS04795.
- H2O + IMP → Inosine + phosphate in the cytosol. 5-Nucleotidase (IMP) (EC 3.1.3.5, 3.1.3.99), encoded by UOE_RS07360.
- 5-Phospho-alpha-D-ribose 1-diphosphate + Xanthine → Diphosphate + Xanthosine 5-phosphate in the cytosol. xanthine phosphoribosyltransferase (EC 2.4.2.22, 2.4.2.8), encoded by UOE_RS08150 or UOE_RS17280.
- H2O + NAD+ + Xanthine → H+ + NADH + Urate in the cytosol. Xanthine:NAD+ Oxidoreductase (EC 1.17.1.4), encoded by unknown gene and UOE_RS18045 and UOE_RS18045.

Genes: UOE_RS15535, UOE_RS15530, UOE_RS17265, UOE_RS07720, UOE_RS15940, UOE_RS04795, UOE_RS07360, UOE_RS07780, UOE_RS07785, UOE_RS08150, UOE_RS17280, UOE_RS18045